Sulfur metabolism in Campylobacter jejuni subsp jejuni LMG 23216
Subsystem of AGORA2 Campylobacter jejuni subsp jejuni LMG 23216, a genome-scale metabolic model of Campylobacter jejuni subsp jejuni LMG 23216, version 2.01. It holds 6 reactions and 7 genes.

1. S-Alkyl-L-cysteine S-oxide alkyl-sulfenate-lyase
   S-Alkyl-L-cysteine S-oxide ⇌ 2-aminoacrylic acid + Alkyl sulfenate  (cytosol)
   Genes: CJE100_RS06185 or WP_002870617.1

2. thiol-containing-reductant:hydroperoxide oxidoreductase
   2 Aryl thiol + Hydroperoxide ⇌ H2O + alcohol + Oxidized thiol-containing reductant (R-S-S-R)  (cytosol)
   Genes: WP_002870856.1

3. 2-mercaptoethanesulfonate,acetoacetate:NADP+ oxidoreductase
   Acetoacetate + Coenzyme M + NADP+ ⇌ CO2 + NADPH + 2-(2-Oxopropylthio)ethanesulfonate  (cytosol)
   Genes: WP_002871523.1

4. Thioredoxin reductase (EC 1.8.1.9)
   H+ + NADPH + Oxidized thioredoxin ⇌ NADP+ + Reduced thioredoxin  (cytosol)
   Genes: CJE100_RS00515 or CJE100_RS04145

5. Thiosulfate thiol sulfurtransferase
   2 Reduced glutathione + thiosulfate(2-) ⇌ Oxidized glutathione + Hydrogen sulfide + Sulfite  (cytosol)
   Genes: CJE100_RS05990

6. sulfite reductase (NADPH2), EC 1.8.2.2
   3 H2O + Hydrogen sulfide + 3 NADP+ ⇌ 5 H+ + 3 NADPH + Sulfite  (cytosol)